One subsystem of all_models_refined (auz107/DS_Lab), a genome-scale metabolic model of Clostridium beijerinckii: 3 reactions and 2 genes.

1. FTHFL
   atp + for + thf <=> 10fthf + adp + pi  (cytosol)
   Genes: Cbei_0101

2. Methenyltetrahydrofolate cyclohydrolase, EC 1.5.1.15, 3.5.4.9
   h2o + methf <=> 10fthf + h  (cytosol)
   Genes: Cbei_1702 or Cbei_0101

3. Methylenetetrahydrofolate dehydrogenase (NADP), EC 1.5.1.5
   methf + nadph => mlthf + nadp  (cytosol)
   Genes: Cbei_1702

Subsystem: Glyoxylate and dicarboxylate metabolism /// One carbon pool by folate